ALANINE AND ASPARTATE METABOLISM in an organism or community that the file does not name
Subsystem of Reduced_model_CF_ZeLa_P8_Bio146 (LewisLabUCSD/iCHO3K), a genome-scale metabolic model of an organism or community that the file does not name. It holds 7 reactions and 7 genes.

1. L-asparaginase (mitochondrial), EC 3.5.1.1, 3.5.1.38, 3.5.5.4
   l-asparagine + h2o → l-aspartate(1-) + ammonium  (mitochondrion)
   Genes: Asrgl1

2. aspartate transaminase, EC 2.6.1.1
   l-aspartate(1-) + 2-oxoglutarate ⇌ l-glutamate(1-) + oxaloacetate  (mitochondrion)
   Genes: Got2

3. 2-Oxoglutaramate amidohydrolase, EC 3.5.1.111, 3.5.1.3
   h2o + 2-oxoglutaramate → ammonium + 2-oxoglutarate  (cytosol)
   Genes: Nit2

4. aspartate transaminase, EC 2.6.1.1
   l-aspartate(1-) + 2-oxoglutarate ⇌ l-glutamate(1-) + oxaloacetate  (cytosol)
   Genes: Got1 or Got1l1

5. alanine racemase, EC 5.1.1.1
   l-alanine ⇌ d-alanine  (cytosol)
   Genes: Plpbp

6. L-asparaginase, EC 3.5.1.1, 3.5.1.38, 3.5.5.4
   l-asparagine + h2o → l-aspartate(1-) + ammonium  (cytosol)
   Genes: Asrgl1

7. asparagine synthase (glutamine-hydrolysing), EC 6.3.5.4
   l-aspartate(1-) + atp c10h12n5o13p3 + h2o + l-glutamine → amp c10h12n5o7p + H+ + diphosphate + l-asparagine + l-glutamate(1-)  (cytosol)
   Genes: Asns

Genes: Asrgl1, Asns, Got1, Got1l1, Got2, Nit2, Plpbp